# Cardiolipin Biosynthesis CL(14:1(11Z)/15:0/16:1(9Z)/27:1(9Z)) (SMP0008913, PW009771)

Organism: Saccharomyces cerevisiae
Category: Metabolite Pathway / Metabolic

## Description
The biosynthesis of cardiolipin (CL) begins in the endoplasmic reticulum. Glycerone phosphate interacts with an NADPH resulting in the release of NADP and glycerol 3-phosphate. Glycerol 3-phosphate reacts with glycerol-3-phosphate O-acyltransferase resulting in the release of 1-acyl-sn-glycerol 3-phosphate (lysophosphatidic acid or LysoPA). The resulting compound reacts with an acyl-CoA via lysophosphatidate acyltransferase, resulting in the release of a phosphatidic acid (PA or 1,2-diacyl-sn-glycerol 3-phosphate). Phosphatidic acid is transported to the mitochondrial outer membrane. Once in, it gets transported into the mitochondrial inner membrane. The phosphatidic acid reacts with cytidine triphosphate through a phosphatidate cytidyltransferase resulting in the release of a CDP-diacylglycerol (CDP-DG). The resulting compound reacts with a glycerol 3-phosphate through a CDP-diacylglycerol-glycerol-3-phosphate 3-phosphatidyltransferase resulting in the release of cytidine monophosphate and phosphatidylglycerophosphate (PGP). PGP reacts with phosphatidylglycerophosphatase GEP4 resulting in the release of phosphatidylglycerol (PG). PG reacts with a CDP-DG through a cardiolipin synthase resulting in the release of CL and cytidine monophosphate. Cardiolipin remodelling begins with the removal of an acyl chain to form 1-monolysocardiolipin (1-MLCL) via the lipase Cld1p. This is followed by the enzyme Taz1p transferring an acyl chain from a phospholipid (e.g. phosphatidylcholine) to reform cardiolipin.

## Proteins
Glycerol-3-phosphate O-acyltransferase 2 (GPT2, P36148); Glycerol-3-phosphate O-acyltransferase 1 (SCT1, P32784); acyl-CoA:lyso-phospholipid acyltransferase (ALE1, Q08548); Probable 1-acyl-sn-glycerol-3-phosphate acyltransferase (SLC1, P33333); Lipase 4 (TGL4, P36165); Lysophosphatidic acid:oleoyl-CoA acyltransferase 1 (LOA1, Q06508); Lipase 5 (TGL5, Q12043); CDP-diacylglycerol--glycerol-3-phosphate 3-phosphatidyltransferase (PGS1, P25578); Phosphatidate cytidylyltransferase, mitochondrial (TAM41, P53230); Phosphatidylglycerophosphatase GEP4, mitochondrial (GEP4, P38812); Protein UPS1, mitochondrial (UPS1, Q05776); Mitochondrial distribution and morphology protein 34 (MDM34, P53083); Phosphatidate cytidylyltransferase (CDS1, P38221); Mitochondrial distribution and morphology protein 35 (MDM35, O60200); Maintenance of mitochondrial morphology protein 1 (MMM1, P41800); Mitochondrial distribution and morphology protein 10 (MDM10, P18409); Mitochondrial distribution and morphology protein 12 (MDM12, Q92328); Cardiolipin synthase (CMP-forming) (CRD1, Q07560); lipase Cldp1 (CENPK1137D_3078, N1P9W4); transacylase Taz1p (CENPK1137D_1833, N1NWI7)

## Metabolites
(2E)-Hexadecenoyl-CoA; 1-MLCL(0:0/16:0/16:0/16:0); 1-palmitoylglycerol 3-phosphate; 2-MLCL(16:0/16:0/16:0/0:0); CDP-DG(14:1(11Z)/15:0); CDP-DG(16:1(9Z)/27:1(9Z)); CL(14:1(11Z)/15:0/16:1(9Z)/27:1(9Z)); Coenzyme A; Cytidine monophosphate; Cytidine triphosphate; Glycerol 3-phosphate; Glycerone phosphate; Hydrogen Ion; NADP; NADPH; PA(14:1(11Z)/15:0); PG(16:0/16:0); PGP(16:0/16:0); Palmityl-CoA; Phosphate; Pyrophosphate; Water

## Reactions
1. Hydrogen Ion + Glycerone phosphate + NADPH => NADP + Glycerol 3-phosphate
2. (2E)-Hexadecenoyl-CoA + Glycerol 3-phosphate => Coenzyme A + 1-palmitoylglycerol 3-phosphate; enzyme: Glycerol-3-phosphate O-acyltransferase (GPT2, SCT1)
3. Palmityl-CoA + 1-palmitoylglycerol 3-phosphate => Coenzyme A + PA(14:1(11Z)/15:0); enzyme: oleoyl-CoA: lysophosphatidate acyltransferase (LOA1, ALE1, TGL4, SLC1, TGL5)
4. Transport: PA(14:1(11Z)/15:0) [Mitochondrial Outer Membrane] => PA(14:1(11Z)/15:0) [Inner Membrane]; transporter: Ups1/Mdm35p heterodimer (UPS1, MDM35)
5. Transport: PA(14:1(11Z)/15:0) [Endoplasmic Reticulum] => PA(14:1(11Z)/15:0) [Mitochondrial Outer Membrane]; transporter: ERMES COMPLEX (MMM1, MDM12, MDM10, MDM34)
6. Cytidine triphosphate + Hydrogen Ion + PA(14:1(11Z)/15:0) => CDP-DG(14:1(11Z)/15:0) + Pyrophosphate; enzyme: Phosphatidate cytidylyltransferase (CDS1, TAM41); EC 2.7.7.41
7. CDP-DG(14:1(11Z)/15:0) + Glycerol 3-phosphate => Cytidine monophosphate + PGP(16:0/16:0) + Hydrogen Ion; enzyme: CDP-diacylglycerol--glycerol-3-phosphate 3-phosphatidyltransferase (PGS1); EC 2.7.8.5
8. Water + PGP(16:0/16:0) => PG(16:0/16:0) + Phosphate; enzyme: Phosphatidylglycerophosphatase GEP4, mitochondrial (GEP4); EC 3.1.3.27
9. PG(16:0/16:0) + CDP-DG(16:1(9Z)/27:1(9Z)) => Cytidine monophosphate + Hydrogen Ion + CL(14:1(11Z)/15:0/16:1(9Z)/27:1(9Z)); enzyme: Cardiolipin synthase (CMP-forming) (CRD1); EC 2.7.8.41
10. CL(14:1(11Z)/15:0/16:1(9Z)/27:1(9Z)) => CL(14:1(11Z)/15:0/16:1(9Z)/27:1(9Z)) (the change is not specified)
11. CL(14:1(11Z)/15:0/16:1(9Z)/27:1(9Z)) => 1-MLCL(0:0/16:0/16:0/16:0); enzyme: lipase Cldp1 (CENPK1137D_3078)
12. 1-MLCL(0:0/16:0/16:0/16:0) => 2-MLCL(16:0/16:0/16:0/0:0)
13. 2-MLCL(16:0/16:0/16:0/0:0) => 2-MLCL(16:0/16:0/16:0/0:0) (the change is not specified)
14. 2-MLCL(16:0/16:0/16:0/0:0) => CL(14:1(11Z)/15:0/16:1(9Z)/27:1(9Z)); enzyme: transacylase Taz1p (CENPK1137D_1833)

## References
PMID 8196651, PMID 7961476, PMID 15210723, PMID 7476212, PMID 8789261, PMID 9169874, PMID 11544256, PMID 8196765, PMID 24374639, PMID 7608137, PMID 1332308, PMID 8972579, PMID 8203164